ijo1366_netrxn_irreversible (dmccloskey/SBaaS): Murein Biosynthesis
Organism: Escherichia coli str. K-12 substr. MG1655
15 reactions and 10 genes.

- 2 Undecaprenyl-diphospho-N-acetylmuramoyl-(N-acetylglucosamine)-L-ala-D-glu-meso-2,6-diaminopimeloyl-D-ala-D-ala [cytoplasm] -> 2 Undecaprenyl diphosphate [cytoplasm] + 2 H+ [cytoplasm] + two linked disacharide pentapeptide murein units (uncrosslinked, middle of chain) [periplasm]. murein polymerizing transglycosylase, encoded by (mrcA [b3396] and murJ [b1069]) or (mrcB [b0149] and murJ [b1069]) or (murJ [b1069] and pbpC [b2519]).
- two linked disacharide pentapeptide murein units (uncrosslinked, middle of chain) -> D-Alanine + two disacharide linked murein units, pentapeptide crosslinked tetrapeptide (A2pm->D-ala) (middle of chain) in the periplasm. murein crosslinking transpeptidase 1A:(A2pm->D-ala) (periplasm), encoded by ftsI [b0084] or mrdA [b0635] or mrcB [b0149] or mrcA [b3396].
- H2O + two disacharide linked murein units, pentapeptide crosslinked tetrapeptide (A2pm->D-ala) (middle of chain) -> two disacharide linked murein units, tetrapeptide corsslinked tetrapeptide (A2pm->D-ala) (middle of chain) + D-Alanine in the periplasm. murein D,D-carboxypeptidase (murein5px4p) (periplasm) (EC 3.4.16.4), encoded by dacA [b0632] or dacB [b3182] or dacC [b0839] or dacD [b2010].
- H2O + two disacharide linked murein units, pentapeptide crosslinked tetrapeptide (A2pm->D-ala) (middle of chain) -> two disacharide linked murein units, tripeptide crosslinked tetrapeptide (A2pm->D-ala) (middle of chain) + D-Alanyl-D-alanine in the periplasm. murein L,D-carboxypeptidase (murein5px4p) (periplasm) (EC 3.4.17.13), no gene assigned.
- two linked disacharide pentapeptide murein units (uncrosslinked, middle of chain) -> two disacharide linked murein units, pentapeptide corsslinked tripeptide (A2pm->A2pm) (middle of chain) + D-Alanyl-D-alanine in the periplasm. murein crosslinking transpeptidase 1B:(A2pm->A2pm) (periplasm), encoded by mrcB [b0149] or mrcA [b3396].
- two disacharide linked murein units, pentapeptide corsslinked tripeptide (A2pm->A2pm) (middle of chain) + H2O -> two disacharide linked murein units, tripeptide crosslinked tripeptide (A2pm->A2pm) (middle of chain) + D-Alanyl-D-alanine in the periplasm. murein L,D-carboxypeptidase (murein5px3p) (periplasm) (EC 3.4.17.13), no gene assigned.
- H2O + two linked disacharide pentapeptide murein units (uncrosslinked, middle of chain) -> D-Alanine + two linked disacharide pentapeptide and tetrapeptide murein units (uncrosslinked, middle of chain) in the periplasm. murein D,D-carboxypeptidase (murein5p5p) (periplasm) (EC 3.4.16.4), encoded by dacA [b0632] or dacB [b3182] or dacC [b0839] or dacD [b2010].
- H2O + two linked disacharide pentapeptide and tetrapeptide murein units (uncrosslinked, middle of chain) -> two linked disacharide tetrapeptide murein units (uncrosslinked, middle of chain) + D-Alanine in the periplasm. murein D,D-carboxypeptidase (murein5p4p) (periplasm) (EC 3.4.16.4), encoded by dacA [b0632] or dacB [b3182] or dacC [b0839] or dacD [b2010].
- two linked disacharide tetrapeptide murein units (uncrosslinked, middle of chain) + H2O -> two linked disacharide tetrapeptide and tripeptide murein units (uncrosslinked, middle of chain) + D-Alanine in the periplasm. murein L,D-carboxypeptidase (murein4p4p) (periplasm) (EC 3.4.17.13), no gene assigned.
- two linked disacharide tetrapeptide and tripeptide murein units (uncrosslinked, middle of chain) + H2O -> two linked disacharide tripeptide murein units (uncrosslinked, middle of chain) + D-Alanine in the periplasm. murein L,D-carboxypeptidase (murein4p3p) (periplasm) (EC 3.4.17.13), no gene assigned.
- H2O + two linked disacharide pentapeptide murein units (uncrosslinked, middle of chain) -> two linked disacharide pentapeptide and tripeptide murein units (uncrosslinked, middle of chain) + D-Alanyl-D-alanine in the periplasm. murein L,D-carboxypeptidase (murein5p5p) (periplasm) (EC 3.4.17.13), no gene assigned.
- H2O + two linked disacharide pentapeptide and tripeptide murein units (uncrosslinked, middle of chain) -> two linked disacharide tetrapeptide and tripeptide murein units (uncrosslinked, middle of chain) + D-Alanine in the periplasm. murein D,D-carboxypeptidase (murein5p3p) (periplasm) (EC 3.4.16.4), encoded by dacA [b0632] or dacB [b3182] or dacC [b0839] or dacD [b2010].
- Undecaprenyl-diphospho-N-acetylmuramoyl-(N-acetylglucosamine)-L-ala-D-glu-meso-2,6-diaminopimeloyl-D-ala-D-ala [cytoplasm] + two linked disacharide pentapeptide murein units (uncrosslinked, middle of chain) [periplasm] -> three linked disacharide pentapeptide murein units (uncrosslinked, middle of chain) [periplasm] + Undecaprenyl diphosphate [cytoplasm] + H+ [cytoplasm]. murein polymerizing transglycosylase 2 (three linked units), encoded by (mrcA [b3396] and murJ [b1069]) or (mrcB [b0149] and murJ [b1069]) or (murJ [b1069] and pbpC [b2519]).
- three linked disacharide pentapeptide murein units (uncrosslinked, middle of chain) -> three disacharide linked murein units (pentapeptide crosslinked tetrapeptide (A2pm->D-ala) tetrapeptide corsslinked tetrapeptide (A2pm->D-ala)) (middle of chain) + 2 D-Alanine in the periplasm. murein crosslinking transpeptidase 1A:(A2pm->D-ala) (periplasm), encoded by ftsI [b0084] or mrdA [b0635] or mrcA [b3396] or mrcB [b0149].
- three disacharide linked murein units (pentapeptide crosslinked tetrapeptide (A2pm->D-ala) tetrapeptide corsslinked tetrapeptide (A2pm->D-ala)) (middle of chain) + H2O -> three disacharide linked murein units (tetrapeptide crosslinked tetrapeptide (A2pm->D-ala) & tetrapeptide corsslinked tetrapeptide (A2pm->D-ala)) (middle of chain) + D-Alanine in the periplasm. murein D,D-carboxypeptidase (murein5px4px4p) (periplasm) (EC 3.4.16.4), encoded by dacA [b0632] or dacB [b3182] or dacC [b0839] or dacD [b2010].